Pathway: Nucleotide metabolism - Candidatus Malacoplasma girerdii
KEGG pathway mgj01232
Organism: Candidatus Malacoplasma girerdii (Prokaryotes > Bacteria > Mycoplasmatota > Malacoplasma)
The steps and any description are KEGG's general ones. This genome's genes are matched to them by orthology.
Only part of this genome's gene assignments is listed here.
Class: Pathway map

## Guanine ribonucleotide biosynthesis, IMP => GDP,GTP (module M00050, partly present)
1. IMP => Xanthosine 5'-phosphate. IMP + NAD+ + H2O <=> Xanthosine 5'-phosphate + NADH + H+ (R01130, EC 1.1.1.205). Catalysed by IMP dehydrogenase: guaB (MGM1_5380).
2. Xanthosine 5'-phosphate => GMP. ATP + Xanthosine 5'-phosphate + Ammonia <=> AMP + Diphosphate + GMP (R01230, EC 6.3.5.2). Catalysed by GMP synthase (glutamine-hydrolysing): guaA (MGM1_5370). Alternatively: ATP + Xanthosine 5'-phosphate + L-Glutamine + H2O <=> AMP + Diphosphate + GMP + L-Glutamate (R01231, EC 6.3.5.2). Catalysed by GMP synthase (glutamine-hydrolysing): guaA.
3. GMP <=> GDP. ATP + GMP <=> ADP + GDP (R00332, EC 2.7.4.8). Catalysed by guanylate kinase: gmk (MGM1_0660).
4. GDP <=> GTP. Reaction R00330.

## Pyrimidine ribonucleotide biosynthesis, UMP => UDP/UTP,CDP/CTP (module M00052, partly present)
1. UMP <=> UDP. ATP + UMP <=> ADP + UDP (R00158, EC 2.7.4.22). Catalysed by uridylate kinase: pyrH (MGM1_3600).
2. UDP <=> UTP. Reaction R00156.
3. UTP => CTP. ATP + UTP + Ammonia <=> ADP + Orthophosphate + CTP (R00571, EC 6.3.4.2). Catalysed by CTP synthase: pyrG (MGM1_1050). Alternatively: ATP + UTP + L-Glutamine + H2O <=> ADP + Orthophosphate + CTP + L-Glutamate (R00573, EC 6.3.4.2). Catalysed by CTP synthase: pyrG.
4. CTP <=> CDP. Reaction R00570.

## Further reactions
dUMP => dTMP. dUMP + 5,10-Methylenetetrahydrofolate <=> Dihydrofolate + dTMP (R02101, EC 2.1.1.45). Catalysed by thymidylate synthase: thyA (MGM1_5660).
dTMP => dTDP. ATP + dTMP <=> ADP + dTDP (R02094, EC 2.7.4.9). Catalysed by dTMP kinase: tmk (MGM1_4820).
Inosine <=> Hypoxanthine. Inosine + Orthophosphate <=> Hypoxanthine + alpha-D-Ribose 1-phosphate (R01863, EC 2.4.2.1). Catalysed by purine-nucleoside phosphorylase: deoD (MGM1_5620).
AMP <=> ADP. ATP + AMP <=> 2 ADP (R00127, EC 2.7.4.3). Catalysed by adenylate kinase: adk (MGM1_0910).
Guanosine <=> Guanine. Guanosine + Orthophosphate <=> Guanine + alpha-D-Ribose 1-phosphate (R02147, EC 2.4.2.1). Catalysed by purine-nucleoside phosphorylase: deoD.
Adenine <=> AMP. AMP + Diphosphate <=> Adenine + 5-Phospho-alpha-D-ribose 1-diphosphate (R00190, EC 2.4.2.7). Catalysed by adenine phosphoribosyltransferase: apt (MGM1_4080).
Hypoxanthine => IMP. IMP + Diphosphate <=> Hypoxanthine + 5-Phospho-alpha-D-ribose 1-diphosphate (R01132, EC 2.4.2.8). Catalysed by hypoxanthine phosphoribosyltransferase: hpt (MGM1_1190).
Deoxyguanosine <=> Guanine. Deoxyguanosine + Orthophosphate <=> Guanine + 2-Deoxy-D-ribose 1-phosphate (R01969, EC 2.4.2.1). Catalysed by purine-nucleoside phosphorylase: deoD.
Guanine => GMP. GMP + Diphosphate <=> Guanine + 5-Phospho-alpha-D-ribose 1-diphosphate (R01229, EC 2.4.2.8). Catalysed by hypoxanthine phosphoribosyltransferase: hpt.
dGMP <=> dGDP. ATP + dGMP <=> ADP + dGDP (R02090, EC 2.7.4.8). Catalysed by guanylate kinase: gmk.
Uracil => UMP. UMP + Diphosphate <=> Uracil + 5-Phospho-alpha-D-ribose 1-diphosphate (R00966, EC 2.4.2.9). Catalysed by uracil phosphoribosyltransferase: upp (MGM1_3050).
Uridine => UMP. ATP + Uridine <=> ADP + UMP (R00964, EC 2.7.1.48). Catalysed by uridine kinase: udk (MGM1_3450).
Uridine => UMP. GTP + Uridine <=> GDP + UMP (R00968, EC 2.7.1.48). Catalysed by uridine kinase: udk.
Cytidine => CMP. ATP + Cytidine <=> ADP + CMP (R00513, EC 2.7.1.48). Catalysed by uridine kinase: udk.
CMP <=> CDP. ATP + CMP <=> ADP + CDP (R00512, EC 2.7.4.25). Catalysed by CMP/dCMP kinase: cmk (MGM1_4550).
Cytidine => CMP. GTP + Cytidine <=> GDP + CMP (R00517, EC 2.7.1.48). Catalysed by uridine kinase: udk.
Cytidine => Uridine. Cytidine + H2O <=> Uridine + Ammonia (R01878, EC 3.5.4.5). Catalysed by cytidine deaminase: cdd (MGM1_5590).
dCMP => dUMP. dCMP + H2O <=> dUMP + Ammonia (R01663, EC 3.5.4.12). Catalysed by dCMP deaminase: MGM1_0500.
dUMP => dUDP. ATP + dUMP <=> ADP + dUDP (R02098, EC 2.7.4.9). Catalysed by dTMP kinase: tmk.
Deoxyuridine => dUMP. ATP + Deoxyuridine <=> ADP + dUMP (R02099, EC 2.7.1.21). Catalysed by thymidine kinase: tdk (MGM1_0090).
dCMP <=> dCDP. ATP + dCMP <=> ADP + dCDP (R01665, EC 2.7.4.25). Catalysed by CMP/dCMP kinase: cmk.
Deoxycytidine => Deoxyuridine. Deoxycytidine + H2O <=> Deoxyuridine + Ammonia (R02485, EC 3.5.4.5). Catalysed by cytidine deaminase: cdd.
Thymidine => dTMP. ATP + Thymidine <=> ADP + dTMP (R01567, EC 2.7.1.21). Catalysed by thymidine kinase: tdk.
Thymidine <=> Thymine. Thymidine + Orthophosphate <=> Thymine + 2-Deoxy-D-ribose 1-phosphate (R01570, EC 2.4.2.4). Catalysed by thymidine phosphorylase: deoA (MGM1_5600).
Adenosine <=> Adenine. Adenosine + Orthophosphate <=> Adenine + alpha-D-Ribose 1-phosphate (R01561, EC 2.4.2.1). Catalysed by purine-nucleoside phosphorylase: deoD.
Xanthine => Xanthosine 5'-phosphate. Xanthosine 5'-phosphate + Diphosphate <=> Xanthine + 5-Phospho-alpha-D-ribose 1-diphosphate (R02142, EC 2.4.2.8). Catalysed by hypoxanthine phosphoribosyltransferase: hpt.
Xanthosine <=> Xanthine. Xanthosine + Orthophosphate <=> Xanthine + alpha-D-Ribose 1-phosphate (R02297, EC 2.4.2.1). Catalysed by purine-nucleoside phosphorylase: deoD.
ATP => dATP. ATP + Formate <=> dATP + CO2 + H2O (R11634, EC 1.1.98.6). Catalysed by ribonucleoside-triphosphate reductase (formate): nrdD (MGM1_0510).
GTP => dGTP. GTP + Formate <=> dGTP + CO2 + H2O (R11633, EC 1.1.98.6). Catalysed by ribonucleoside-triphosphate reductase (formate): nrdD.
UTP => dUTP. UTP + Formate <=> dUTP + CO2 + H2O (R11635, EC 1.1.98.6). Catalysed by ribonucleoside-triphosphate reductase (formate): nrdD.
CTP => dCTP. CTP + Formate <=> dCTP + CO2 + H2O (R11636, EC 1.1.98.6). Catalysed by ribonucleoside-triphosphate reductase (formate): nrdD.
Deoxyinosine <=> Hypoxanthine. Deoxyinosine + Orthophosphate <=> Hypoxanthine + 2-Deoxy-D-ribose 1-phosphate (R02748, EC 2.4.2.1). Catalysed by purine-nucleoside phosphorylase: deoD.
dAMP <=> dADP. ATP + dAMP <=> ADP + dADP (R01547, EC 2.7.4.3). Catalysed by adenylate kinase: adk.
Deoxyadenosine <=> Adenine. Deoxyadenosine + Orthophosphate <=> Adenine + 2-Deoxy-D-ribose 1-phosphate (R02557, EC 2.4.2.1). Catalysed by purine-nucleoside phosphorylase: deoD.
